One subsystem of EMBL GEMs Anaerococcus vaginalis PH9, a genome-scale metabolic model of Anaerococcus vaginalis PH9: 8 reactions and 7 genes.
The model file names no subsystems; reactions are grouped by the subsystem or pathway that their identifiers have in BiGG, VMH, KEGG or MetaCyc, so a group may be only a fragment of its pathway.

reaction | equation | compartment | EC | gene rule | PMID
Alanyl aminopeptidase (cys-gly) | Cys-Gly + H2O → L-Cysteine + Glycine | cytosol | 3.4.13.18 | WP_019115784.1 or WP_019116660.1 | -
Cysteine Desulfhydrase | L-Cysteine + H2O → Hydrogen sulfide + Ammonium + Pyruvate | cytosol | 4.4.1.8 | WP_019115809.1 or WP_019117139.1 | -
Cysteine synthase | O-Acetyl-L-serine + Hydrogen sulfide → Acetate + L-Cysteine + H+ | cytosol | 2.5.1.65 | WP_019116503.1 | -
Cysteine desulfurase | L-Cysteine → L-Alanine + Sulfur | cytosol | - | WP_019115784.1 | -
3',5'-bisphosphate nucleotidase | H2O + Adenosine 3',5'-bisphosphate → AMP + Phosphate | cytosol | 3.1.3.7 | - | -
Sulfate adenyltransferase | ATP + GTP + H2O + Sulfate → Adenosine 5'-phosphosulfate + GDP + Phosphate + Diphosphate | cytosol | 2.7.7.4 | WP_019116294.1 | -
Adenylyl-sulfate kinase | Adenosine 5'-phosphosulfate + ATP → ADP + H+ + 3'-Phosphoadenylyl sulfate | cytosol | 2.7.1.25 | WP_019116988.1 | -
Serine O-acetyltransferase | Acetyl-CoA + L-Serine ⇌ O-Acetyl-L-serine + CoA | cytosol | 2.3.1.30 | - | -

Genes: WP_019116988.1, WP_019115784.1, WP_019116660.1, WP_019115809.1, WP_019117139.1, WP_019116503.1, WP_019116294.1

Subsystem: Cysteine Metabolism